Cardiolipin Biosynthesis CL(a-15:0/i-16:0/i-16:0/24:0) (SMP0441492)

Organism: Homo sapiens
Category: Metabolite Pathway / Metabolic

Description
Cardiolipin (CL) is an important component of the inner mitochondrial membrane where it constitutes about 20% of the total lipid composition. It is essential for the optimal function of numerous enzymes that are involved in mitochondrial energy metabolism (Wikipedia). Cardiolipin biosynthesis occurs mainly in the mitochondria, but there also exists an alternative synthesis route for CDP-diacylglycerol that takes place in the endoplasmic reticulum. This second route may supplement this pathway. All membrane-localized enzymes are coloured dark green in the image. First, dihydroxyacetone phosphate (or glycerone phosphate) from glycolysis is used by the cytosolic enzyme glycerol-3-phosphate dehydrogenase [NAD(+)] to synthesize sn-glycerol 3-phosphate. Second, the mitochondrial outer membrane enzyme glycerol-3-phosphate acyltransferase esterifies an acyl-group to the sn-1 position of sn-glycerol 3-phosphate to form 1-acyl-sn-glycerol 3-phosphate (lysophosphatidic acid or LPA). Third, the enzyme 1-acyl-sn-glycerol-3-phosphate acyltransferase converts LPA into phosphatidic acid (PA or 1,2-diacyl-sn-glycerol 3-phosphate) by esterifying an acyl-group to the sn-2 position of the glycerol backbone. PA is then transferred to the inner mitochondrial membrane to continue cardiolipin synthesis. Fourth, magnesium-dependent phosphatidate cytidylyltransferase catalyzes the conversion of PA into CDP-diacylglycerol. Fifth, CDP-diacylglycerol--glycerol-3-phosphate 3-phosphatidyltransferase synthesizes phosphatidylglycerophosphate (PGP). Sixth, phosphatidylglycerophosphatase and protein-tyrosine phosphatase dephosphorylates PGP to form phosphatidylglycerol (PG). Last, cardiolipin synthase catalyzes the synthesis of cardiolipin by transferring a phosphatidyl group from a second CDP-diacylglycerol to PG. It requires a divalent metal cation cofactor.

References
PMID 16678169, PMID 21173190, PMID 22409430, PMID 16460752, PMID 24549054, PMID 7772607, PMID 14702039, PMID 17974005